AGORA2 Staphylococcus aureus LVP5: Glyoxylate and dicarboxylate metabolism
Organism: Staphylococcus aureus LVP5
7 reactions and 9 genes.

- Formate + Nicotinamide adenine dinucleotide => Carbon dioxide + Nicotinamide adenine dinucleotide - reduced in the cytosol. Formate Dehydrogenase (EC 1.2.1.2), encoded by G350_RS0100600 or G350_RS0111145 or G350_RS0100445.
- Carbon dioxide + glycolaldehyde => proton + 3-hydroxypyruvate in the cytosol. Glycoaldehyde:CO2 ligase (EC 4.1.1.40), no gene assigned.
- Oxidized ferredoxin + 2 L-glutamate <=> 2-Oxoglutarate + Reduced ferredoxin + L-glutamine in the cytosol. glu-L[c]:ferredoxin oxidoreductase (transaminating) (EC 1.4.7.1), encoded by 1278075.4.260_5.peg.
- glyoxylate + Water + Nicotinamide adenine dinucleotide => 2 proton + Nicotinamide adenine dinucleotide - reduced + oxalate(2-) in the cytosol. Glyoxylate Oxidase, encoded by G350_RS0113625 or G350_RS0112835.
- glyoxylate + proton + Nicotinamide adenine dinucleotide - reduced => glycolate + Nicotinamide adenine dinucleotide in the cytosol. Glycolate dehydrogenase (NAD) (EC 1.1.1.26), encoded by (G350_RS0109010 or G350_RS0100575) and (G350_RS0109010 or G350_RS0100575).
- glyoxylate + proton + Nicotinamide adenine dinucleotide phosphate - reduced => glycolate + Nicotinamide adenine dinucleotide phosphate in the cytosol. Glycolate Dehydrogenase (NADP) (EC 1.1.1.79), encoded by (G350_RS0109010 or G350_RS0100575) and (G350_RS0100575 or G350_RS0109010).
- 2-phosphonatoglycolate(3-) + Water => glycolate + hydrogenphosphate in the cytosol. Phosphoglycolate Phosphatase (EC 3.1.3.18), encoded by G350_RS0100660.

Genes: G350_RS0100600, G350_RS0111145, G350_RS0100445, 1278075.4.260_5.peg, G350_RS0113625, G350_RS0112835, G350_RS0109010, G350_RS0100575, G350_RS0100660